Transport in bacterium SIT6
Subsystem of EMBL GEMs bacterium SIT6, a genome-scale metabolic model of bacterium SIT6. It holds 85 reactions and 74 genes.
The model file names no subsystems; reactions are grouped by the subsystem or pathway that their identifiers have in BiGG, VMH, KEGG or MetaCyc, so a group may be only a fragment of its pathway.

- 3'-AMP [extracellular space] + H+ [extracellular space] <=> H+ [cytosol] + 3'-AMP [cytosol]. 3  AMP transport inout via proton symport, no gene assigned.
- 3'-cmp [extracellular space] + H+ [extracellular space] <=> H+ [cytosol] + 3'-cmp [cytosol]. 3  CMP transport in via proton symport, no gene assigned.
- 3'-GMP [extracellular space] + H+ [extracellular space] <=> H+ [cytosol] + 3'-GMP [cytosol]. Guanosine 3  phsophate transport inout via proton symport, no gene assigned.
- 3'-UMP [extracellular space] + H+ [extracellular space] <=> H+ [cytosol] + 3'-UMP [cytosol]. 3  UMP transport in via proton symport, no gene assigned.
- 5-Methylthio-D-ribose [extracellular space] + H+ [extracellular space] <=> 5-Methylthio-D-ribose [cytosol] + H+ [cytosol]. 5 Methylthio D ribose transport inout via proton symport, no gene assigned.
- H+ [extracellular space] + 6-Phospho-D-gluconate [extracellular space] <=> 6-Phospho-D-gluconate [cytosol] + H+ [cytosol]. 6 Phospho D gluconate transport inout via proton symport, no gene assigned.
- L Arabinitol [extracellular space] <=> L Arabinitol [cytosol]. L arabinitol transport via passive diffusion, no gene assigned.
- 4-Aminobenzoate [extracellular space] <=> 4-Aminobenzoate [cytosol]. 4 aminobenzoate extracellular to cytosol, no gene assigned.
- Phosphoenolpyruvate [cytosol] + N-Acetyl-D-glucosamine [extracellular space] => N-Acetyl-D-glucosamine 6-phosphate [cytosol] + Pyruvate [cytosol]. N-Acetyl-D-glucosamine transport via PEP:Pyr PTS, encoded by WP_062352824.1.
- L-Arabinose [extracellular space] + H+ [extracellular space] <=> L-Arabinose [cytosol] + H+ [cytosol]. L-arabinose transport via proton symport, no gene assigned.
- L-Aspartate [extracellular space] + H+ [extracellular space] <=> L-Aspartate [cytosol] + H+ [cytosol]. L aspartate reversible transport via proton symport, encoded by WP_062350077.1.
- Beta-Alanine [extracellular space] + H+ [extracellular space] => Beta-Alanine [cytosol] + H+ [cytosol]. Beta Alanine transport in via proton symport, encoded by WP_062356700.1.
- R R 2 3 Butanediol [cytosol] <=> R R 2 3 Butanediol [extracellular space]. R R  butanediol transport, no gene assigned.
- ATP [cytosol] + Calcium [cytosol] + H2O [cytosol] => ADP [cytosol] + H+ [cytosol] + Phosphate [cytosol] + Calcium [extracellular space]. Calcium efflux  via ABC system (EC 3.6.3, 3.6.3.8), encoded by WP_062352899.1.
- ATP [cytosol] + Cadmium [cytosol] + H2O [cytosol] => ADP [cytosol] + H+ [cytosol] + Phosphate [cytosol] + Cadmium [extracellular space]. Cadmium transport out via ABC system (EC 3.6.3.46), encoded by WP_062353461.1 or WP_077216128.1.
- Cadmium [cytosol] + H+ [extracellular space] + Potassium [extracellular space] => H+ [cytosol] + Potassium [cytosol] + Cadmium [extracellular space]. Cadminum transport out via antiport, encoded by WP_062352286.1.
- ATP [cytosol] + H2O [cytosol] + Choline [extracellular space] => ADP [cytosol] + Choline [cytosol] + H+ [cytosol] + Phosphate [cytosol]. Choline transport via ABC system, encoded by WP_062350229.1 and WP_062350232.1 and WP_062350239.1 and WP_072136156.1.
- ATP [cytosol] + H2O [cytosol] + Choline sulfate [extracellular space] => ADP [cytosol] + H+ [cytosol] + Phosphate [cytosol] + Choline sulfate [cytosol]. Choline sulfate transport in via ABC system, encoded by WP_062350229.1 and WP_062350232.1 and WP_062350239.1 and WP_072136156.1.
- ATP [cytosol] + H2O [cytosol] + Co2+ [extracellular space] => ADP [cytosol] + Co2+ [cytosol] + H+ [cytosol] + Phosphate [cytosol]. Cobalt transport via ABC system, encoded by WP_062349865.1 and WP_062349867.1 and WP_062353666.1.
- CoA [extracellular space] <=> CoA [cytosol]. COAt, no gene assigned.
- ATP [cytosol] + H2O [cytosol] + L-Carnitine [extracellular space] => ADP [cytosol] + L-Carnitine [cytosol] + H+ [cytosol] + Phosphate [cytosol]. L-carnitine transport via ABC system, encoded by WP_062350229.1 and WP_062350232.1 and WP_062350239.1 and WP_072136156.1.
- Cytosine [extracellular space] + H+ [extracellular space] => Cytosine [cytosol] + H+ [cytosol]. Cytosine transport in via proton symport, encoded by WP_062351235.1.
- ATP [cytosol] + Cu2+ [cytosol] + H2O [cytosol] => ADP [cytosol] + H+ [cytosol] + Phosphate [cytosol] + Cu2+ [extracellular space]. Copper export via ATPase (EC 3.6.3.4), encoded by WP_062351109.1 or WP_062352297.1 or WP_062353452.1.
- Cys-Gly [extracellular space] + H+ [extracellular space] => Cys-Gly [cytosol] + H+ [cytosol]. Cys Gly transport in via symport, no gene assigned.
- Dodecanoate (n-C12:0) [periplasm] + H+ [periplasm] => Dodecanoate (n-C12:0) [cytosol] + H+ [cytosol]. Dodecanoate transport via proton symport, no gene assigned.
- H+ [extracellular space] + Dextrin [extracellular space] => H+ [cytosol] + Dextrin [cytosol]. Dextrin transport in via proton symport, no gene assigned.
- H+ [extracellular space] + D-Serine [extracellular space] <=> H+ [cytosol] + D-Serine [cytosol]. D-serine transport via proton symport, no gene assigned.
- ATP [cytosol] + H2O [cytosol] + Fe2+ [extracellular space] => ADP [cytosol] + Fe2+ [cytosol] + H+ [cytosol] + Phosphate [cytosol]. Iron (II) transport via ABC system, encoded by WP_062353264.1 or WP_062355502.1.
- H+ [extracellular space] + Folate [extracellular space] <=> H+ [cytosol] + Folate [cytosol]. Folate transport via proton simport, no gene assigned.
- Phosphoenolpyruvate [cytosol] + D-Fructose [extracellular space] => D-Fructose 1-phosphate [cytosol] + Pyruvate [cytosol]. D-fructose transport via PEP:Pyr PTS, encoded by WP_077216075.1 or (WP_062350588.1 and WP_062350592.1).
- Fumarate [extracellular space] + H+ [extracellular space] <=> Fumarate [cytosol] + H+ [cytosol]. Fumarate reversible transport via symport, encoded by WP_062350077.1.
- Phosphoenolpyruvate [cytosol] + Galactitol [extracellular space] => Galactitol 1-phosphate [cytosol] + Pyruvate [cytosol]. Galactitol transport via PEP:Pyr PTS, no gene assigned.
- ATP [cytosol] + H2O [cytosol] + Gamma-butyrobetaine [extracellular space] => ADP [cytosol] + Gamma-butyrobetaine [cytosol] + H+ [cytosol] + Phosphate [cytosol]. Gamma butyrobetaine transport in via ABC system, encoded by WP_062350229.1 and WP_062350232.1 and WP_062350239.1 and WP_072136156.1.
- H+ [extracellular space] + D Gluconate [extracellular space] => H+ [cytosol] + D Gluconate [cytosol]. D gluconate transport via proton symport, no gene assigned.
- ATP [cytosol] + H2O [cytosol] + L-Glutamate [extracellular space] => ADP [cytosol] + L-Glutamate [cytosol] + H+ [cytosol] + Phosphate [cytosol]. L-glutamate transport via ABC system (EC 3.6.3.21), encoded by WP_062354463.1 and WP_062354466.1.
- L-Glutamate [extracellular space] + H+ [extracellular space] <=> L-Glutamate [cytosol] + H+ [cytosol]. L glutamate transport via proton symport  reversible, encoded by WP_062350077.1.
- L-Glutamate [extracellular space] + Sodium [extracellular space] => L-Glutamate [cytosol] + Sodium [cytosol]. Na+/glutamate symport, encoded by WP_062350077.1 or WP_062351312.1.
- ATP [cytosol] + H2O [cytosol] + Glycine betaine [extracellular space] => ADP [cytosol] + Glycine betaine [cytosol] + H+ [cytosol] + Phosphate [cytosol]. Glycine betaine transport via ABC system, encoded by WP_062350229.1 and WP_062350232.1 and WP_062350239.1 and WP_072136156.1.
- Glycine betaine [extracellular space] + H+ [extracellular space] <=> Glycine betaine [cytosol] + H+ [cytosol]. Glycine betaine transport via proton symport, reversible, encoded by WP_062350196.1 or WP_071435397.1.
- ATP [cytosol] + H2O [cytosol] + Glycerol 3-phosphate [extracellular space] => ADP [cytosol] + Glycerol 3-phosphate [cytosol] + H+ [cytosol] + Phosphate [cytosol]. Sn-Glycerol 3-phosphate transport via ABC system (EC 3.6.3.20), encoded by WP_062352106.1 and WP_062352108.1 and WP_062352110.1 and WP_062352362.1.
- H+ [periplasm] + Hexadecanoate (n-C16:0) [periplasm] => H+ [cytosol] + Hexadecanoate (n-C16:0) [cytosol]. Hexadecanoate transport via proton symport, encoded by WP_062351530.1.
- Hg2+ [extracellular space] <=> Hg2+ [cytosol]. Mercury transport, encoded by WP_062351118.1.
- H+ [extracellular space] + L-Histidine [extracellular space] <=> H+ [cytosol] + L-Histidine [cytosol]. L histidine reversible transport via proton symport, encoded by WP_062356700.1.
- H+ [extracellular space] + L-Isoleucine [extracellular space] <=> H+ [cytosol] + L-Isoleucine [cytosol]. L isoleucine reversible transport via proton symport, encoded by WP_062351926.1.
- Potassium [extracellular space] => Potassium [cytosol]. Potassium transport via uniport (facilitated diffusion), encoded by WP_077216068.1.
- H+ [extracellular space] + L-Leucine [extracellular space] <=> H+ [cytosol] + L-Leucine [cytosol]. L leucine reversible transport via proton symport, encoded by WP_062351926.1.
- L-Lactate [cytosol] + Sodium [cytosol] + 2 H+ [extracellular space] + L-Malate [extracellular space] => 2 H+ [cytosol] + L-Malate [cytosol] + L-Lactate [extracellular space] + Sodium [extracellular space]. Malate HNa lactate antiporter, encoded by WP_062354607.1.
- H+ [extracellular space] + L-Malate [extracellular space] <=> H+ [cytosol] + L-Malate [cytosol]. L malate reversible transport via proton symport, encoded by WP_062350077.1.
- ATP [cytosol] + H2O [cytosol] + Maltose [extracellular space] => ADP [cytosol] + H+ [cytosol] + Maltose [cytosol] + Phosphate [cytosol]. Maltose transport via ABC system (EC 3.6.3.19), encoded by (WP_062351456.1 and WP_062351620.1 and WP_062355269.1) or (WP_062352106.1 and WP_062352108.1 and WP_062352110.1 and WP_062352362.1).
- ATP [cytosol] + H2O [cytosol] + Maltoheptaose [extracellular space] => ADP [cytosol] + H+ [cytosol] + Maltoheptaose [cytosol] + Phosphate [cytosol]. MALTHPabc, no gene assigned.
- H+ [extracellular space] + D-Mannose 1-phosphate [extracellular space] <=> H+ [cytosol] + D-Mannose 1-phosphate [cytosol]. MAN1P transport inout via proton symport, no gene assigned.
- Phosphoenolpyruvate [cytosol] + D-Mannose [extracellular space] => D-Mannose 6-phosphate [cytosol] + Pyruvate [cytosol]. D-mannose transport via PEP:Pyr PTS, encoded by WP_062350588.1.
- ATP [cytosol] + H2O [cytosol] + L-Methionine [extracellular space] => ADP [cytosol] + H+ [cytosol] + L-Methionine [cytosol] + Phosphate [cytosol]. L-methionine transport via ABC system, encoded by (WP_062349919.1 and WP_062349923.1 and WP_062351244.1) or (WP_062354562.1 and WP_062354565.1 and WP_062354570.1).
- ATP [cytosol] + H2O [cytosol] + L Methionine S oxide [extracellular space] => ADP [cytosol] + H+ [cytosol] + Phosphate [cytosol] + L Methionine S oxide [cytosol]. L methionine S oxide transport via ABC system, encoded by WP_062354562.1 and WP_062354565.1 and WP_062354570.1.
- ATP [cytosol] + H2O [cytosol] + L methionine R oxide [extracellular space] => ADP [cytosol] + H+ [cytosol] + Phosphate [cytosol] + L methionine R oxide [cytosol]. L methionine R oxide transport via ABC system, encoded by WP_062354562.1 and WP_062354565.1 and WP_062354570.1.
- Magnesium [extracellular space] => Magnesium [cytosol]. Magnesium transport in/out via permease (no H+), encoded by WP_062350142.1 or WP_062350829.1.
- ATP [cytosol] + H2O [cytosol] + Mn2+ [extracellular space] => ADP [cytosol] + H+ [cytosol] + Mn2+ [cytosol] + Phosphate [cytosol]. Manganese transport via ABC system (EC 3.6.3.35), encoded by WP_071435530.1 or (WP_062355808.1 and WP_062355811.1) or (WP_062354373.1 and WP_062354376.1 and WP_062354379.1 and WP_062354383.1).
- H+ [extracellular space] + Nitrate [extracellular space] => H+ [cytosol] + Nitrate [cytosol]. Nitrate transport in via proton symport, no gene assigned.
- H+ [periplasm] + Octadecanoate (n-C18:0) [periplasm] => H+ [cytosol] + Octadecanoate (n-C18:0) [cytosol]. Octadecanoate transport via proton symport, no gene assigned.
- H+ [periplasm] + Octadecenoate (n-C18:1) [periplasm] => H+ [cytosol] + Octadecenoate (n-C18:1) [cytosol]. Octadecenoate transport via proton symport, no gene assigned.
- H+ [extracellular space] + L Ornithine [extracellular space] => H+ [cytosol] + L Ornithine [cytosol]. Ornithine transport in via proton symport, encoded by WP_062351876.1.
- Phthiocerol dimycocerosate A (Mtb) [cytosol] => Phthiocerol dimycocerosate A (Mtb) [extracellular space]. Pdima translocase, no gene assigned.
- H+ [extracellular space] + L-Phenylalanine [extracellular space] <=> H+ [cytosol] + L-Phenylalanine [cytosol]. L phenylalanine reversible transport via proton symport, encoded by WP_062356700.1.
- ATP [cytosol] + H2O [cytosol] + Phosphate [extracellular space] => ADP [cytosol] + H+ [cytosol] + 2 Phosphate [cytosol]. Phosphate transport via ABC system (EC 3.6.3.27), encoded by WP_077216071.1 or (WP_062350514.1 and WP_062350517.1 and WP_062350520.1 and WP_077216071.1).
- 3 Sodium [extracellular space] + Phosphate [extracellular space] => 3 Sodium [cytosol] + Phosphate [cytosol]. Phosphate transport in/out via three Na+ symporter, encoded by WP_062355731.1 or WP_062355828.1.
- H+ [extracellular space] + O-Phospho-L-serine [extracellular space] <=> H+ [cytosol] + O-Phospho-L-serine [cytosol]. O Phospho L serine transport in via proton symport, no gene assigned.
- H+ [extracellular space] + Raffinose [extracellular space] => H+ [cytosol] + Raffinose [cytosol]. Raffinose transport in via proton symport, no gene assigned.
- H+ [extracellular space] + Riboflavin [extracellular space] => H+ [cytosol] + Riboflavin [cytosol]. Riboflavin transport in via proton symport, encoded by WP_062356235.1.
- H+ [extracellular space] + Sulfate [extracellular space] => H+ [cytosol] + Sulfate [cytosol]. Sulfate transport in via proton symport, encoded by WP_062350243.1.
- ATP [cytosol] + H2O [cytosol] + Spermidine [extracellular space] => ADP [cytosol] + H+ [cytosol] + Phosphate [cytosol] + Spermidine [cytosol]. Spermidine transport via ABC system (EC 3.6.3.31), encoded by WP_062353844.1 and WP_062353848.1 and WP_062353851.1 and WP_062353854.1.
- Sulfur [extracellular space] <=> Sulfur [cytosol]. Sulfur diffusion, spontaneous (no gene).
- H+ [cytosol] + Succinate [cytosol] => H+ [extracellular space] + Succinate [extracellular space]. Succinate efflux via proton symport, encoded by WP_077216070.1.
- ATP [cytosol] + H2O [cytosol] + Taurine [extracellular space] => ADP [cytosol] + H+ [cytosol] + Phosphate [cytosol] + Taurine [cytosol]. Taurine transport via ABC system (EC 3.6.3.36), no gene assigned.
- H+ [extracellular space] + Thymine [extracellular space] <=> H+ [cytosol] + Thymine [cytosol]. Thymine transport inout via proton symport, no gene assigned.
- H+ [extracellular space] + L-Threonine [extracellular space] <=> H+ [cytosol] + L-Threonine [cytosol]. L threonine reversible transport via proton symport, no gene assigned.
- H+ [extracellular space] + L-Tryptophan [extracellular space] <=> H+ [cytosol] + L-Tryptophan [cytosol]. L tryptophan reversible transport via proton symport, encoded by WP_062352237.1 or WP_062356700.1.
- H+ [periplasm] + Tetradecanoate (n-C14:0) [periplasm] => H+ [cytosol] + Tetradecanoate (n-C14:0) [cytosol]. Tetradecanoate transport via proton symport, no gene assigned.
- H+ [extracellular space] + L-Tyrosine [extracellular space] <=> H+ [cytosol] + L-Tyrosine [cytosol]. L tyrosine reversible transport via proton symport, encoded by WP_062356700.1.
- H+ [extracellular space] + Uracil [extracellular space] => H+ [cytosol] + Uracil [cytosol]. Uracil transport in via proton symport, encoded by WP_062351287.1.
- H+ [extracellular space] + L-Valine [extracellular space] <=> H+ [cytosol] + L-Valine [cytosol]. L valine reversible transport via proton symport, encoded by WP_062351926.1.
- H+ [extracellular space] + Xanthine [extracellular space] => H+ [cytosol] + Xanthine [cytosol]. Xanthine transport in via proton symport, encoded by WP_077216050.1.
- H+ [extracellular space] + Nitrite [extracellular space] <=> H+ [cytosol] + Nitrite [cytosol]. Nitrite transport in via proton symport, reversible, encoded by WP_062354280.1.
- Nitrite [cytosol] + H+ [extracellular space] => H+ [cytosol] + Nitrite [extracellular space]. Nitrite transport out via proton antiport, encoded by WP_062354280.1 or WP_062357098.1.
- Zinc [cytosol] + H+ [extracellular space] + Potassium [extracellular space] => H+ [cytosol] + Potassium [cytosol] + Zinc [extracellular space]. Zinc transport out via antiport, encoded by WP_062352286.1.
- ATP [cytosol] + H2O [cytosol] + Zinc [extracellular space] => ADP [cytosol] + H+ [cytosol] + Phosphate [cytosol] + Zinc [cytosol]. Zinc transport via ABC system (EC 3.6.3.5), encoded by WP_071435530.1 or (WP_062355808.1 and WP_062355811.1).

Genes: WP_062352824.1, WP_062350077.1, WP_062356700.1, WP_062352899.1, WP_062353461.1, WP_077216128.1, WP_062352286.1, WP_062350229.1, WP_062350232.1, WP_062350239.1, WP_072136156.1, WP_062349865.1, WP_062349867.1, WP_062353666.1, WP_062351235.1, WP_062351109.1, WP_062352297.1, WP_062353452.1, WP_062353264.1, WP_062355502.1, WP_077216075.1, WP_062350588.1, WP_062350592.1, WP_062354463.1, WP_062354466.1, WP_062351312.1, WP_062350196.1, WP_071435397.1, WP_062352106.1, WP_062352108.1, WP_062352110.1, WP_062352362.1, WP_062351530.1, WP_062351118.1, WP_062351926.1, WP_077216068.1, WP_062354607.1, WP_062351456.1, WP_062351620.1, WP_062355269.1, WP_062349919.1, WP_062349923.1, WP_062351244.1, WP_062354562.1, WP_062354565.1, WP_062354570.1, WP_062350142.1, WP_062350829.1, WP_071435530.1, WP_062355808.1, WP_062355811.1, WP_062354373.1, WP_062354376.1, WP_062354379.1, WP_062354383.1, WP_062354280.1, WP_062357098.1, WP_062351876.1, WP_077216071.1, WP_062350514.1, WP_062350517.1, WP_062350520.1, WP_062355731.1, WP_062355828.1, WP_062356235.1, WP_062350243.1, WP_062353844.1, WP_062353848.1, WP_062353851.1, WP_062353854.1, WP_077216070.1, WP_062352237.1, WP_062351287.1, WP_077216050.1